One subsystem of AGORA2 Edwardsiella tarda DT, a genome-scale metabolic model of Edwardsiella tarda DT, version 2.01: 8 reactions and 14 genes.

reaction | equation | compartment | EC | gene rule | PMID
S-Alkyl-L-cysteine S-oxide alkyl-sulfenate-lyase | S-Alkyl-L-cysteine S-oxide ⇌ 2-aminoacrylic acid + Alkyl sulfenate | cytosol | - | WP_035606400.1 or ETDT_RS13445 or WP_035606186.1 or WP_035606183.1 | -
thiol-containing-reductant:hydroperoxide oxidoreductase | 2 Aryl thiol + Hydroperoxide ⇌ H2O + alcohol + Oxidized thiol-containing reductant (R-S-S-R) | cytosol | - | WP_035606595.1 or K8O98_RS06570 [WP_005283378.1] | -
2-mercaptoethanesulfonate,acetoacetate:NADP+ oxidoreductase | Acetoacetate + Coenzyme M + NADP+ ⇌ CO2 + NADPH + 2-(2-Oxopropylthio)ethanesulfonate | cytosol | - | WP_035602550.1 | -
S-Methyl-3-phospho-1-thio-D-glycerate phosphohydrolase | H2O + S-Methyl-3-phospho-1-thio-D-glycerate ⇌ H+ + S-Methyl-1-thio-D-glycerate + phosphate | cytosol | - | ETDT_RS08165 or K8O98_RS00380 [WP_005290457.1] | -
3-Phosphoadenylylsulfate:triglucosyl-1-O-alkyl-2-O-acylglycerol 6-sulfotransferase | alpha-D-Glucosyl-1,6-alpha-D-glucosyl-1,6-alpha-D-glucosyl-1,3-1-O- alkyl-2-O-acylglycerol + Phosphoadenosine phosphosulfate ⇌ 6-Sulfo-alpha-D-glucosyl-1,6-alpha-D-glucosyl-1,6-alpha-D-glucosyl- 1,3-1-O-alkyl-2-O-acylglycerol + H+ + adenosine 3,5-bismonophosphate(4-) | cytosol | - | WP_035604683.1 or WP_071523960.1 | -
Thiosulfate Sulfurtransferase | hydrogen cyanide + thiosulfate(2-) ⇌ H+ + Sulfite + thiocyanate | cytosol | 2.8.1.1 | ETDT_RS07920 | -
thiocyanate aminohydrolase | H2O + 2 H+ + thiocyanate ⇌ Carbonyl sulfide + Ammonium | cytosol | - | ETDT_RS02905 | -
Thioredoxin reductase (EC 1.8.1.9) | H+ + NADPH + Oxidized thioredoxin ⇌ NADP+ + Reduced thioredoxin | cytosol | 1.8.1.9 | ETDT_RS02725 | -

Subsystem: Sulfur metabolism